Pyruvate metabolism in Bifidobacterium longum
Subsystem of Bifidobacterium longum longum ATCC 55813 (cgj-tang/MAMBO_MCMC_run), a genome-scale metabolic model of Bifidobacterium longum. It holds 10 reactions and 13 genes.
The model file names no subsystems; reactions are grouped by the subsystem or pathway that their identifiers have in BiGG, VMH, KEGG or MetaCyc, so a group may be only a fragment of its pathway.

1. aldehyde dehydrogenase (aminoacetaldehyde, nad[c]), EC 1.2.1.3
   Aminoacetaldehyde + Water + Nicotinamide adenine dinucleotide ⇌ Glycine + 2 proton + Nicotinamide adenine dinucleotide - reduced  (cytosol)
   Genes: 0000000.0.peg.202 [g11]

2. acetate kinase, EC 2.7.2.1
   acetate + ATP ⇌ Acetyl phosphate + ADP  (cytosol)
   Genes: 0000000.0.peg.448 [g22]

3. phosphotransacetylase, EC 2.3.1.8
   Acetyl-CoA + hydrogenphosphate ⇌ Acetyl phosphate + Coenzyme A  (cytosol)
   Genes: 0000000.0.peg.447 [g386]

4. 2-Oxogluterate synthase, EC 1.2.4.2, 1.8.1.4, 2.3.1.61
   carbon dioxide + Nicotinamide adenine dinucleotide - reduced + Succinyl-CoA → 2-Oxoglutarate + Coenzyme A + Nicotinamide adenine dinucleotide  (cytosol)
   Genes: 548480.3.peg.149 [g53]

5. alcohol dehydrogenase (ethanol), EC 1.1.1.1
   ethanol + Nicotinamide adenine dinucleotide ⇌ acetaldehyde + proton + Nicotinamide adenine dinucleotide - reduced  (cytosol)
   Genes: 0000000.0.peg.1105 [g65] or 0000000.0.peg.585 [g14]

6. acetaldehyde dehydrogenase (acetylating), EC 1.2.1.10
   acetaldehyde + Coenzyme A + Nicotinamide adenine dinucleotide ⇌ Acetyl-CoA + proton + Nicotinamide adenine dinucleotide - reduced  (cytosol)
   Genes: 0000000.0.peg.585 [g14]

7. Acetyl-CoA:carbon-dioxide ligase (ADP-forming), EC 6.4.1.2
   Acetyl-CoA + Carboxybiotin-carboxyl-carrier protein → Holocarboxylase (biotin covalent bound to Lys residue of apoC) + Malonyl-CoA  (cytosol)
   Genes: 0000000.0.peg.538 [g15]

8. L-Lactate dehydrogenase, reversible, EC 1.1.2.3
   2 Ferricytochrome c + (S)-lactate ⇌ 2 Ferrocytochrome C + 2 proton + pyruvate  (cytosol)
   Genes: 0000000.0.peg.1212 [g293] or 0000000.0.peg.1331 [g294]

9. pyruvate formate lyase, EC 2.3.1.54
   Coenzyme A + pyruvate → Acetyl-CoA + Formate  (cytosol)
   Genes: 0000000.0.peg.424 [g343] and 0000000.0.peg.425 [g331]

10. phosphoenolpyruvate carboxylase, reversible, EC 4.1.1.31
   proton + Oxaloacetate + hydrogenphosphate ⇌ carbon dioxide + Water + Phosphoenolpyruvate  (cytosol)
   Genes: 0000000.0.peg.1529 [g367] or 0000000.0.peg.1533 [g368]

Genes: 0000000.0.peg.202, 0000000.0.peg.585, 0000000.0.peg.538, 0000000.0.peg.448, 548480.3.peg.149, 0000000.0.peg.1105, 0000000.0.peg.1212, 0000000.0.peg.1331, 0000000.0.peg.424, 0000000.0.peg.425, 0000000.0.peg.1529, 0000000.0.peg.1533, 0000000.0.peg.447